A KEGG organism pathway
Organism: Sagittula sp. P11 (Prokaryotes > Bacteria > Alphaproteobacteria > Sagittula)
The steps and any description are KEGG's general ones. This genome's genes are matched to them by orthology.

## Reactions
  L-Selenocysteine => L-Alanine + Hydrogen selenide. L-Selenocysteine + Reduced acceptor <=> Hydrogen selenide + L-Alanine + Acceptor (R03599, EC 4.4.1.16). Catalysed by cysteine desulfurase / selenocysteine lyase: CDO87_00140, CDO87_16225.
  Hydrogen selenide => Selenophosphoric acid. ATP + Hydrogen selenide + H2O <=> AMP + Selenophosphoric acid + Orthophosphate (R03595, EC 2.7.9.3). Catalysed by selenide, water dikinase: selD (CDO87_03105).
  Selenate => Adenylyl selenate. ATP + Selenate <=> Diphosphate + Adenylyl selenate (R04929, EC 2.7.7.4). Catalysed by sulfate adenylyltransferase: CDO87_07495.
  L-Selenocystathionine => Selenohomocysteine. L-Selenocystathionine + H2O <=> Selenohomocysteine + Ammonia + Pyruvate (R04941, EC 4.4.1.13). Catalysed by cysteine-S-conjugate beta-lyase: CDO87_06360.
  Selenohomocysteine => L-Selenomethionine. Selenohomocysteine + 5-Methyltetrahydropteroyltri-L-glutamate <=> L-Selenomethionine + Tetrahydropteroyltri-L-glutamate (R09365, EC 2.1.1.13). Catalysed by 5-methyltetrahydrofolate--homocysteine methyltransferase: CDO87_20370, CDO87_21950.
  L-Selenomethionine => Selenomethionyl-tRNA(Met). ATP + L-Selenomethionine + tRNA(Met) <=> AMP + Diphosphate + Selenomethionyl-tRNA(Met) (R04773, EC 6.1.1.10). Catalysed by methionyl-tRNA synthetase: CDO87_05935.
  Selenite => Hydrogen selenide. Hydrogen selenide + 3 NADP+ + 3 H2O <=> Selenite + 3 NADPH + 5 H+ (R03596, EC 1.8.1.9). Catalysed by thioredoxin reductase (NADPH): trxB (CDO87_07480).
  Methylselenic acid => Methaneselenol. 2 NADPH + 2 H+ + Methylselenic acid <=> 2 NADP+ + 2 H2O + Methaneselenol (R09372, EC 1.8.1.9). Catalysed by thioredoxin reductase (NADPH): trxB.

This pathway is Selenocompound metabolism - Sagittula sp. P11.
KEGG pathway sagu00450
Class: Metabolism > Metabolism of other amino acids
